NAD Metabolism in an organism or community that the file does not name
Subsystem of SRR9222120.asm1 (Gibbons-Lab/2021_microbiome_course_data), a genome-scale metabolic model of an organism or community that the file does not name. It holds 5 reactions and 4 genes.
The model file names no subsystems; reactions are grouped by the subsystem or pathway that their identifiers have in BiGG, VMH, KEGG or MetaCyc, so a group may be only a fragment of its pathway.

1. Deamino-NAD+ nucleotidohydrolase, EC 3.6.1.22, 3.6.1.9
   Deamino-NAD+ + H2O -> AMP + 2 H+ + Nicotinate D-ribonucleotide  (cytosol)
   Genes: k141_70_40

2. 5'-nucleotidase, EC 3.1.3.-, 3.1.3.5
   H2O + Nicotinate D-ribonucleotide -> Nicotinate D-ribonucleoside + Phosphate  (cytosol)
   Genes: k141_25_82

3. Nicotinate-mononucleotide adenylyltransferase, EC 6.3.5.1
   ATP + Deamino-NAD+ + L-Glutamine + H2O -> AMP + L-Glutamate + H+ + NAD+ + Diphosphate  (cytosol)
   Genes: k141_86_24

4. Nicotinamide ribonucleotide phosphohydrolase, EC 3.1.3.-, 3.1.3.5
   H2O + NMN -> Phosphate + N Ribosylnicotinamide  (cytosol)
   Genes: k141_25_82

5. Purine nucleoside phosphorylase, EC 2.4.2.1
   Phosphate + N Ribosylnicotinamide <-> H+ + Nicotinamide + Alpha-D-Ribose 1-phosphate  (cytosol)
   Genes: k141_144_66

Genes: k141_70_40, k141_86_24, k141_25_82, k141_144_66